40520.94 (emmamglass/ProbioticsAndWomensHealth): Citrate cycle (TCA cycle)
Organism: Blautia obeum
7 reactions and 9 genes.
The model file names no subsystems; reactions are grouped by the subsystem or pathway that their identifiers have in BiGG, VMH, KEGG or MetaCyc, so a group may be only a fragment of its pathway.
Identifiers like pxv:FXF36_03685 are KEGG genes, often of other species, which seem to stand in for this genome's matching genes.

- Succinate + Q <=> Fumarate + QH2 in the cytosol. Complex_II (EC 1.3.5.1), encoded by pxv:FXF36_03685 or ssm:Spirs_3607 or cfm:BJL90_10205.
- L-Malate <=> H2O + Fumarate in the cytosol. Fumarate Hydratase (EC 4.2.1.2), encoded by rob:CK5_28510 or rob:CK5_28500.
- Oxaloacetate + H2O + Acetyl-CoA => Citrate + CoA + H+ in the cytosol. Citrate Synthase (EC 2.3.3.1, 2.3.3.16, 2.3.3.3), encoded by rob:CK5_23290 or rob:CK5_18980.
- Citrate <=> H2O + cis-Aconitate in the cytosol. Aconitate Hydratase (EC 4.2.1.3, 4.2.1.4), encoded by rob:CK5_15260.
- cis-Aconitate + H2O <=> Isocitrate in the cytosol. Aconitate Hydratase, Cytoplasmic, Putative / Citrate Hydro-Lyase/Aconitase, Putative (EC 4.2.1.3), encoded by rob:CK5_15260.
- NADP + Isocitrate <=> NADPH + H+ + Oxalosuccinate in the cytosol. Isocitrate:Nadp+ Oxidoreductase (EC 1.1.1.42), encoded by rob:CK5_28010.
- Oxalosuccinate + H+ => CO2 + 2-Oxoglutarate in the cytosol. IDH (ambiguous) (EC 1.1.1.42, 4.1.1.-), encoded by rob:CK5_28010.

Genes: pxv:FXF36_03685, ssm:Spirs_3607, cfm:BJL90_10205, rob:CK5_23290, rob:CK5_18980, rob:CK5_15260, rob:CK5_28010, rob:CK5_28510, rob:CK5_28500